L-threonine degradation I in an organism or community that the file does not name
Subsystem of SRR22360842_bin.8 (ParkinsonLab/Chicken_microbiome), a genome-scale metabolic model of an organism or community that the file does not name. It holds 3 reactions and 2 genes.

- L-Serine → Pyruvate + NH3 in the cytosol. L-serine ammonia-lyase (EC 4.3.1.19, 4.2.1.16), encoded by k141_10551_1460_285.
- Phosphate + Propionyl-CoA ⇌ CoA + Propionyl phosphate in the cytosol. propanoyl-CoA:phosphate propanoyltransferase (EC 2.3.1.222), encoded by k141_27447_1247_315.
- L-Threonine → NH3 + 2-Oxobutyrate in the cytosol. L-threonine ammonia-lyase (2-oxobutanoate-forming) (EC 4.3.1.19, 4.2.1.16), encoded by k141_10551_1460_285.